filtered-Reactions.tbl (DriesClose/Validation-PaRMMoSaHN): TRPSYN-PWY2
Organism: an organism or community that the file does not name
6 reactions and 7 genes.

- NH3 + Chorismate -> Pyruvate + H+ + H2O + Anthranilate in the cytosol. chorismate pyruvate-lyase (amino-accepting; anthranilate-forming) (EC 4.1.3.27), encoded by (OCPOBL_04585 or OCPOBL_06115) and OCPOBL_04590. KEGG R00985; MetaNetX MNXR95844.
- PRPP + Anthranilate -> H+ + PPi + N-5-phosphoribosyl-anthranilate in the cytosol. N-(5-Phospho-D-ribosyl)anthranilate:pyrophosphate phosphoribosyl-transferase (EC 2.4.2.18), encoded by OCPOBL_06120. KEGG R01073; MetaNetX MNXR95842.
- L-Glutamine + Chorismate -> Pyruvate + H+ + L-Glutamate + Anthranilate in the cytosol. Chorismate pyruvate-lyase (amino-accepting) (EC 4.1.3.27), encoded by (OCPOBL_04585 or OCPOBL_06115) and OCPOBL_04590. KEGG R00986; MetaNetX MNXR95843.
- Indoleglycerol phosphate <-> indol + Glyceraldehyde3-phosphate in the cytosol. (1S,2R)-1-C-(indol-3-yl)glycerol 3-phosphate D-glyceraldehyde-3-phosphate-lyase (EC 4.2.1.20), encoded by (OCPOBL_04165 or OCPOBL_06135) and OCPOBL_06140. KEGG R02340; MetaNetX MNXR99889.
- L-Serine + indol -> H2O + L-Tryptophan in the cytosol. L-serine hydro-lyase (adding indole; L-tryptophan-forming) (EC 4.2.1.20), encoded by (OCPOBL_04165 or OCPOBL_06135) and OCPOBL_06140. KEGG R00674; MetaNetX MNXR104946.
- L-Serine + Indoleglycerol phosphate -> H2O + L-Tryptophan + Glyceraldehyde3-phosphate in the cytosol. L-serine hydro-lyase [adding 1-C-(indol-3-yl)glycerol 3-phosphate; L-tryptophan and glyceraldehyde-3-phosphate-forming] (EC 4.2.1.20), encoded by (OCPOBL_04165 or OCPOBL_06135) and OCPOBL_06140. KEGG R02722; MetaNetX MNXR104343.

Genes: OCPOBL_04165, OCPOBL_06135, OCPOBL_06140, OCPOBL_04585, OCPOBL_06115, OCPOBL_04590, OCPOBL_06120